Ubiquinone and other terpenoid-quinone biosynthesis - Paenibacillus sp. URB8-2
KEGG pathway paub00130
Organism: Paenibacillus sp. URB8-2 (Prokaryotes > Bacteria > Bacilli > Paenibacillus)
The steps and any description are KEGG's general ones. This genome's genes are matched to them by orthology.
Only part of this genome's gene assignments is listed here.
Class: Metabolism > Metabolism of cofactors and vitamins

[Menaquinone biosynthesis, modified futalosine pathway (module M00931, partly present)]
Step 1: Chorismate => 3-[(1-Carboxyvinyl)oxy]benzoate. Chorismate <=> 3-[(1-Carboxyvinyl)oxy]benzoate + H2O (R10666, EC 4.2.1.151). Catalysed by chorismate dehydratase: mqnA (PUR_33470).
Step 2: 3-[(1-Carboxyvinyl)oxy]benzoate => 6-Amino-6-deoxyfutalosine. S-Adenosyl-L-methionine + 3-[(1-Carboxyvinyl)oxy]benzoate + H2O <=> 6-Amino-6-deoxyfutalosine + L-Methionine + HCO3- (R10667, EC 2.5.1.120). Catalysed by aminodeoxyfutalosine synthase: mqnE (PUR_42370).
Step 3: 6-Amino-6-deoxyfutalosine => Dehypoxanthine futalosine. Reaction R10668.
Step 4: Dehypoxanthine futalosine => Cyclic dehypoxanthine futalosine. Dehypoxanthine futalosine + S-Adenosyl-L-methionine <=> Cyclic dehypoxanthine futalosine + 5'-Deoxyadenosine + L-Methionine (R08588, EC 1.21.98.1). Catalysed by cyclic dehypoxanthinyl futalosine synthase: mqnC (PUR_18010).
Step 5: Cyclic dehypoxanthine futalosine => 1,4-Dihydroxy-6-naphthoate. Cyclic dehypoxanthine futalosine <=> 1,4-Dihydroxy-6-naphthoate + Glycerone (R08589, EC 4.1.99.29). Catalysed by 5,8-dihydroxy-2-naphthoate synthase: mqnD (PUR_49430).

[Further reactions]
  2-Methoxy-6-all-trans-polyprenyl-1,4-benzoquinol => 5-Methoxy-2-methyl-3-(all-trans-polyprenyl)benzene-1,4-diol. S-Adenosyl-L-methionine + 2-Methoxy-6-all-trans-polyprenyl-1,4-benzoquinol <=> S-Adenosyl-L-homocysteine + 5-Methoxy-2-methyl-3-(all-trans-polyprenyl)benzene-1,4-diol (R09737, EC 2.1.1.201). Catalysed by demethylmenaquinone methyltransferase / 2-methoxy-6-polyprenyl-1,4-benzoquinol methylase: menG (PUR_33500).
  Demethylmenaquinol => Menaquinol. Demethylmenaquinol + S-Adenosyl-L-methionine <=> Menaquinol + S-Adenosyl-L-homocysteine (R09736, EC 2.1.1.163). Catalysed by demethylmenaquinone methyltransferase / 2-methoxy-6-polyprenyl-1,4-benzoquinol methylase: menG.
  4-Hydroxy-3-polyprenylbenzoate => 2-Polyprenylphenol. 2-Polyprenylphenol + CO2 <=> 4-Hydroxy-3-polyprenylbenzoate (R04985, EC 4.1.1.98). Catalysed by flavin prenyltransferase: ubiX (PUR_33480).
  2-Polyprenyl-6-methoxy-1,4-benzoquinone + S-Adenosyl-L-methionine <=> 2-Polyprenyl-3-methyl-6-methoxy-1,4-benzoquinone + S-Adenosyl-L-homocysteine (R08774). Catalysed by demethylmenaquinone methyltransferase / 2-methoxy-6-polyprenyl-1,4-benzoquinol methylase: menG.
